Phospholipid Biosynthesis CL(14:0/16:1(9Z)/19:0cycw7/14:0) (SMP0121371, PW122679)

Organism: Pseudomonas aeruginosa
Category: Metabolic
Propagated by homology from PW001043

Summary:
Phospholipids are membrane components in P. aeruginosa. All phospholipids contain sn-glycerol-3-phosphate esterified with fatty acids at the sn-1 and sn-2 positions. The reaction starts from a glycerone phosphate (dihydroxyacetone phosphate) produced in glycolysis. The glycerone phosphate is transformed into an sn-glycerol 3-phosphate (glycerol 3 phosphate) by NADPH-driven glycerol-3-phosphate dehydrogenase. sn-Glycerol 3-phosphate is transformed to a 1-acyl-sn-glycerol 3-phosphate (lysophosphatidic acid). This can be achieved by an sn-glycerol-3-phosphate acyltransferase that interacts either with a long-chain acyl-CoA or with an acyl-[acp]. The 1-acyl-sn-glycerol 3-phosphate is transformed into a 1,2-diacyl-sn-glycerol 3-phosphate (phosphatidic acid) through a 1-acylglycerol-3-phosphate O-acyltransferase. This compound is then converted into a CPD-diacylglycerol through a CTP phosphatidate cytididyltransferase. CPD-diacylglycerol can be transformed either into an L-1-phosphatidylserine or an L-1-phosphatidylglycerol-phosphate through a phosphatidylserine synthase or a phosphatidylglycerophosphate synthase, respectively. The L-1-phosphatidylserine transforms into L-1-phosphatidylethanolamine through a phosphatidylserine decarboxylase. On the other hand, L-1-phosphatidylglycerol-phosphate gets transformed into an L-1-phosphatidyl-glycerol through a phosphatidylglycerophosphatase. These 2 products combine to produce a cardiolipin and an ethanolamine. The L-1 phosphatidyl-glycerol can also interact with cardiolipin synthase resulting in a glycerol and a cardiolipin.

Proteins:
Cardiolipin synthase A (clsA, B7V5T6); acyl-[acp]; Phosphatidylserine decarboxylase proenzyme (psd, A6VD70); Glycerol-3-phosphate acyltransferase (plsB, B7V2U0)

Metabolites:
CDP-DG(14:0/16:1(9Z)); CDP-DG(19:0cycw7/14:0); CL(14:0/16:1(9Z)/19:0cycw7/14:0); Carbon dioxide; Coenzyme A; Cytidine monophosphate; Cytidine triphosphate; Dihydroxyacetone phosphate; Ethanolamine; Glycerol; Glycerol 3-phosphate; Hydrogen Ion; L-Serine; LPA(14:0/0:0); NADP; NADPH; PA(14:0/16:1(9Z)); PE(14:0/16:1(9Z)); PG(14:0/16:1(9Z)); PG(19:0cycw7/14:0); PGP(19:0cycw7/14:0); PS(14:0/16:1(9Z)); Palmitoleyl-CoA; Phosphate; Pyrophosphate; Tetradecanoyl-CoA; Water; a holo-[acyl-carrier protein]

Reactions:
1. Dihydroxyacetone phosphate + Hydrogen Ion + NADPH => NADP + Glycerol 3-phosphate; catalyst: glycerol-3-phosphate dehydrogenase (aerobic); EC 1.1.1.94
2. acyl-[acp] + Glycerol 3-phosphate => a holo-[acyl-carrier protein] + LPA(14:0/0:0); catalyst: Glycerol-3-phosphate acyltransferase (plsB); EC 2.3.1.15
3. LPA(14:0/0:0) + acyl-[acp] => a holo-[acyl-carrier protein] + PA(14:0/16:1(9Z)); EC 2.3.1.51
4. Cytidine triphosphate + Hydrogen Ion + PA(14:0/16:1(9Z)) => CDP-DG(14:0/16:1(9Z)) + Pyrophosphate
5. CDP-DG(14:0/16:1(9Z)) + L-Serine => Cytidine monophosphate + PS(14:0/16:1(9Z)) + Hydrogen Ion
6. PS(14:0/16:1(9Z)) + Hydrogen Ion => PE(14:0/16:1(9Z)) + Carbon dioxide; catalyst: Phosphatidylserine decarboxylase proenzyme (psd)
7. LPA(14:0/0:0) + Palmitoleyl-CoA => Coenzyme A + PA(14:0/16:1(9Z))
8. CDP-DG(19:0cycw7/14:0) + Glycerol 3-phosphate => Cytidine monophosphate + Hydrogen Ion + PGP(19:0cycw7/14:0); EC 2.7.8.5
9. Water + PGP(19:0cycw7/14:0) => PG(19:0cycw7/14:0) + Phosphate; catalyst: phosphatidylglycerophosphatase
10. PG(19:0cycw7/14:0) + PG(14:0/16:1(9Z)) => Glycerol + CL(14:0/16:1(9Z)/19:0cycw7/14:0); catalyst: cardiolipin synthase (clsA); EC 2.7.8.-
11. PG(19:0cycw7/14:0) + PE(14:0/16:1(9Z)) => Ethanolamine + CL(14:0/16:1(9Z)/19:0cycw7/14:0)
12. Tetradecanoyl-CoA + Glycerol 3-phosphate => Coenzyme A + LPA(14:0/0:0); catalyst: Glycerol-3-phosphate acyltransferase (plsB)

Linked pathways:
Glycolysis and Pyruvate Dehydrogenase (SMP0000807) via Dihydroxyacetone phosphate